# Cardiolipin Biosynthesis CL(i-13:0/i-24:0/i-18:0/i-17:0) (SMP0060728, PW061678)

Organism: Homo sapiens
Category: Disease

## Description
Cardiolipin (CL) is an important component of the inner mitochondrial membrane where it constitutes about 20% of the total lipid composition. It is essential for the optimal function of numerous enzymes that are involved in mitochondrial energy metabolism. (Wikipedia) Cardiolipin biosynthesis occurs mainly in the mitochondria, but there also exists an alternative synthesis route for CDP-diacylglycerol that takes place in the endoplasmic reticulum. This second route may supplement this pathway. All membrane-localized enzymes are coloured dark green in the image. First, dihydroxyacetone phosphate (or glycerone phosphate) from glycolysis is used by the cytosolic enzyme glycerol-3-phosphate dehydrogenase [NAD(+)] to synthesize sn-glycerol 3-phosphate. Second, the mitochondrial outer membrane enzyme glycerol-3-phosphate acyltransferase esterifies an acyl-group to the sn-1 position of sn-glycerol 3-phosphate to form 1-acyl-sn-glycerol 3-phosphate (lysophosphatidic acid or LPA). Third, the enzyme 1-acyl-sn-glycerol-3-phosphate acyltransferase converts LPA into phosphatidic acid (PA or 1,2-diacyl-sn-glycerol 3-phosphate) by esterifying an acyl-group to the sn-2 position of the glycerol backbone. PA is then transferred to the inner mitochondrial membrane to continue cardiolipin synthesis. Fourth, magnesium-dependent phosphatidate cytidylyltransferase catalyzes the conversion of PA into CDP-diacylglycerol. Fifth, CDP-diacylglycerol--glycerol-3-phosphate 3-phosphatidyltransferase synthesizes phosphatidylglycerophosphate (PGP). Sixth, phosphatidylglycerophosphatase and protein-tyrosine phosphatase dephosphorylates PGP to form phosphatidylglycerol (PG). Last, cardiolipin synthase catalyzes the synthesis of cardiolipin by transferring a phosphatidyl group from a second CDP-diacylglycerol to PG. It requires a divalent metal cation cofactor. Newly synthesized cardiolipins undergo remodeling, a process carried out by the enzyme tafazzin. A mutated tafazzin gene disrupts this post-synthetic remodeling and causes Barth syndrome (BTHS), an X-linked human disease (PMID: 16973164). BTHS patients seem to lack acyl specificity and consequently, many potential cardiolipin species can exist (PMID: 16226238).

## Reactions
1. NADH + Dihydroxyacetone phosphate + Hydrogen Ion => NAD + Glycerol 3-phosphate; enzyme: Glycerol-3-phosphate dehydrogenase [NAD(+)], cytoplasmic (GPD1)
2. Isotridecanoyl-CoA + Glycerol 3-phosphate => Coenzyme A + LPA(i-13:0/0:0); enzyme: Glycerol-3-phosphate acyltransferase 1, mitochondrial (GPAM)
3. Isotetracosanoyl-CoA + LPA(i-13:0/0:0) => Coenzyme A + PA(i-13:0/i-24:0); enzyme: 1-acyl-sn-glycerol-3-phosphate acyltransferase epsilon (AGPAT5)
4. Cytidine triphosphate + PA(i-13:0/i-24:0) => CDP-DG(i-13:0/i-24:0) + Pyrophosphate; enzyme: Phosphatidate cytidylyltransferase 2 (CDS2); EC 2.7.7.41
5. CDP-DG(i-13:0/i-24:0) + Glycerol 3-phosphate => Cytidine monophosphate + PGP(i-13:0/i-24:0); enzyme: CDP-diacylglycerol--glycerol-3-phosphate 3-phosphatidyltransferase, mitochondrial (PGS1); EC 2.7.8.5
6. Water + PGP(i-13:0/i-24:0) => PG(i-13:0/i-24:0) + Phosphate; enzyme: Phosphatidylglycerophosphatase and protein-tyrosine phosphatase 1 (PTPMT1)
7. PG(i-13:0/i-24:0) + CDP-DG(i-18:0/i-17:0) => Cytidine monophosphate + CL(i-13:0/i-24:0/i-18:0/i-17:0); enzyme: Cardiolipin synthase (CRLS1)

## Linked pathways
Glycolysis via Dihydroxyacetone phosphate

## Proteins
Phosphatidate cytidylyltransferase 2 (CDS2, O95674); Cardiolipin synthase (CRLS1, Q9UJA2); CDP-diacylglycerol--glycerol-3-phosphate 3-phosphatidyltransferase, mitochondrial (PGS1, Q32NB8); Glycerol-3-phosphate acyltransferase 1, mitochondrial (GPAM, Q9HCL2); Glycerol-3-phosphate dehydrogenase [NAD(+)], cytoplasmic (GPD1, P21695); Phosphatidylglycerophosphatase and protein-tyrosine phosphatase 1 (PTPMT1, Q8WUK0); 1-acyl-sn-glycerol-3-phosphate acyltransferase epsilon (AGPAT5, Q9NUQ2)

## Metabolites
CDP-DG(i-13:0/i-24:0); CDP-DG(i-18:0/i-17:0); CL(i-13:0/i-24:0/i-18:0/i-17:0); Coenzyme A; Cytidine monophosphate; Cytidine triphosphate; Dihydroxyacetone phosphate; Glycerol 3-phosphate; Hydrogen Ion; Isotetracosanoyl-CoA; Isotridecanoyl-CoA; LPA(i-13:0/0:0); NAD; NADH; PA(i-13:0/i-24:0); PG(i-13:0/i-24:0); PGP(i-13:0/i-24:0); Phosphate; Pyrophosphate; Water

## References
PMID 16678169, PMID 21173190, PMID 22409430, PMID 18238778, PMID 16460752, PMID 24549054, PMID 7772607, PMID 14702039, PMID 17974005